# Thiamine metabolism - Methanosarcina mazei S-6
KEGG pathway mmj00730
Organism: Methanosarcina mazei S-6 (Prokaryotes > Archaea > Methanobacteriota > Methanosarcina)
The steps and any description are KEGG's general ones. This genome's genes are matched to them by orthology.
Class: Metabolism > Metabolism of cofactors and vitamins

[Thiamine biosynthesis, archaea, AIR (+ NAD+) => TMP/TPP (module M00896, complete in this genome)]
Step 1: Glycine + NAD+ => ADP-5-ethyl-4-methylthiazole-2-carboxylate. NAD+ + Glycine + Hydrogen sulfide <=> Nicotinamide + ADP-5-ethyl-4-methylthiazole-2-carboxylate + 3 H2O (R12026, EC 2.4.2.59). Catalysed by sulfide-dependent adenosine diphosphate thiazole synthase: MSMAS_1078.
Step 2: ADP-5-ethyl-4-methylthiazole-2-carboxylate => 2-(2-Carboxy-4-methylthiazol-5-yl)ethyl phosphate. Reaction R10711. No gene is listed for this step.
Step 3: New starting compound: Aminoimidazole ribotide => 4-Amino-2-methyl-5-(phosphooxymethyl)pyrimidine. Aminoimidazole ribotide + S-Adenosyl-L-methionine <=> 4-Amino-2-methyl-5-(phosphooxymethyl)pyrimidine + 5'-Deoxyadenosine + L-Methionine + Formate + CO (R03472, EC 4.1.99.17). Catalysed by phosphomethylpyrimidine synthase: MSMAS_0275, MSMAS_1117.
Step 4: 4-Amino-2-methyl-5-(phosphooxymethyl)pyrimidine => 4-Amino-5-hydroxymethyl-2-methylpyrimidine diphosphate. ATP + 4-Amino-2-methyl-5-(phosphooxymethyl)pyrimidine <=> ADP + 4-Amino-5-hydroxymethyl-2-methylpyrimidine diphosphate (R04509, EC 2.7.4.7). Catalysed by hydroxymethylpyrimidine kinase / phosphomethylpyrimidine kinase / thiamine-phosphate diphosphorylase: MSMAS_0963.
Step 5: 4-Amino-5-hydroxymethyl-2-methylpyrimidine diphosphate + 2-(2-Carboxy-4-methylthiazol-5-yl)ethyl phosphate => Thiamin monophosphate. 4-Amino-5-hydroxymethyl-2-methylpyrimidine diphosphate + 2-(2-Carboxy-4-methylthiazol-5-yl)ethyl phosphate <=> Thiamin monophosphate + Diphosphate + CO2 (R10712, EC 2.5.1.3). Catalysed by thiamine-phosphate pyrophosphorylase: MSMAS_1448; hydroxymethylpyrimidine kinase / phosphomethylpyrimidine kinase / thiamine-phosphate diphosphorylase: MSMAS_0963.
Step 6: Thiamin monophosphate => Thiamin diphosphate. ATP + Thiamin monophosphate <=> ADP + Thiamin diphosphate (R00617, EC 2.7.4.16). Catalysed by thiamine-monophosphate kinase: MSMAS_3297.

[Thiamine salvage pathway, HMP/HET => TMP (module M00899, complete in this genome)]
Step 1: 5-(2-Hydroxyethyl)-4-methylthiazole => 4-Methyl-5-(2-phosphooxyethyl)thiazole. ATP + 5-(2-Hydroxyethyl)-4-methylthiazole <=> ADP + 4-Methyl-5-(2-phosphooxyethyl)thiazole (R04448, EC 2.7.1.50). Catalysed by hydroxyethylthiazole kinase: MSMAS_1449.
Step 2: New starting compound: 4-Amino-5-hydroxymethyl-2-methylpyrimidine => 4-Amino-2-methyl-5-(phosphooxymethyl)pyrimidine. ATP + 4-Amino-5-hydroxymethyl-2-methylpyrimidine <=> ADP + 4-Amino-2-methyl-5-(phosphooxymethyl)pyrimidine (R03471, EC 2.7.1.49). Catalysed by hydroxymethylpyrimidine kinase / phosphomethylpyrimidine kinase / thiamine-phosphate diphosphorylase: MSMAS_0963.
Step 3: 4-Amino-2-methyl-5-(phosphooxymethyl)pyrimidine => 4-Amino-5-hydroxymethyl-2-methylpyrimidine diphosphate. Reaction R04509 (MSMAS_0963), as in step 4 of module M00896.
Step 4: 4-Amino-5-hydroxymethyl-2-methylpyrimidine diphosphate + 4-Methyl-5-(2-phosphooxyethyl)thiazole => Thiamin monophosphate. 4-Amino-5-hydroxymethyl-2-methylpyrimidine diphosphate + 4-Methyl-5-(2-phosphooxyethyl)thiazole <=> Diphosphate + Thiamin monophosphate (R03223, EC 2.5.1.3). Catalysed by thiamine-phosphate pyrophosphorylase: MSMAS_1448; hydroxymethylpyrimidine kinase / phosphomethylpyrimidine kinase / thiamine-phosphate diphosphorylase: MSMAS_0963.

[Further reactions]
- Adenylyl-[sulfur-carrier protein] => Thiocarboxy-[sulfur-carrier protein]. [Enzyme]-S-sulfanylcysteine + Adenylyl-[sulfur-carrier protein] + Reduced acceptor <=> AMP + Thiocarboxy-[sulfur-carrier protein] + [Enzyme]-cysteine + Acceptor (R07461, EC 2.8.1.4). Catalysed by tRNA uracil 4-sulfurtransferase: MSMAS_2186.
- Thiamin monophosphate => Thiamine. Thiamin monophosphate + H2O <=> Thiamine + Orthophosphate (R02135, EC 3.1.3.1, 3.1.3.100). Catalysed by alkaline phosphatase: MSMAS_0738; ribosome biogenesis GTPase / thiamine phosphate phosphatase: MSMAS_2145.
- Thiamin diphosphate => Thiamin monophosphate. Thiamin diphosphate + H2O <=> Thiamin monophosphate + Orthophosphate (R00615, EC 3.6.1.-). Catalysed by ribosome biogenesis GTPase / thiamine phosphate phosphatase: MSMAS_2145.
- Thiamin diphosphate => Thiamin triphosphate. Thiamin diphosphate + ADP <=> Thiamin triphosphate + AMP (R11319, EC 2.7.4.3). Catalysed by adenylate kinase: MSMAS_2536.
- [Enzyme]-cysteine + L-Cysteine => [Enzyme]-S-sulfanylcysteine. [Enzyme]-cysteine + L-Cysteine <=> [Enzyme]-S-sulfanylcysteine + L-Alanine (R07460, EC 2.8.1.7). Catalysed by cysteine desulfurase: MSMAS_1222, MSMAS_2727.

[Modules complete in this genome]
- Thiamine biosynthesis, archaea, AIR (+ NAD+) => TMP/TPP (M00896)
- Thiamine salvage pathway, HMP/HET => TMP (M00899)
